Cysteine Metabolism in an organism or community that the file does not name
Subsystem of C_perfringens_C36 (behzadk/ParaGEM), a genome-scale metabolic model of an organism or community that the file does not name. It holds 9 reactions and 11 genes.
The model file names no subsystems; reactions are grouped by the subsystem or pathway that their identifiers have in BiGG, VMH, KEGG or MetaCyc, so a group may be only a fragment of its pathway.

- Cys-Gly + H2O => L-Cysteine + Glycine in the cytosol. Alanyl aminopeptidase (cys-gly) (EC 3.4.13.18), encoded by DSM11782_01847 or DSM11782_02276 or DSM11782_02855.
- L-Cysteine + H2O => Hydrogen sulfide + Ammonium + Pyruvate in the cytosol. Cysteine Desulfhydrase (EC 4.4.1.8), encoded by DSM11782_01120.
- O-Acetyl-L-serine + Hydrogen sulfide => Acetate + L-Cysteine + H+ in the cytosol. Cysteine synthase (EC 2.5.1.65), encoded by DSM11782_01119 or DSM11782_02620.
- L-Cysteine => L-Alanine + Sulfur in the cytosol. Cysteine desulfurase, encoded by DSM11782_02276.
- ATP + GTP + H2O + Sulfate => Adenosine 5'-phosphosulfate + GDP + Phosphate + Diphosphate in the cytosol. Sulfate adenyltransferase (EC 2.7.7.4), encoded by DSM11782_01585.
- Adenosine 5'-phosphosulfate + ATP => ADP + H+ + 3'-Phosphoadenylyl sulfate in the cytosol. Adenylyl-sulfate kinase (EC 2.7.1.25), encoded by DSM11782_00815.
- 3'-Phosphoadenylyl sulfate + Reduced thioredoxin => 2 H+ + Adenosine 3',5'-bisphosphate + Sulfite + Oxidized thioredoxin in the cytosol. Phosphoadenylyl-sulfate reductase (thioredoxin) (EC 1.8.4.8), encoded by DSM11782_01650 or DSM11782_01868.
- H2O + Adenosine 3',5'-bisphosphate => AMP + Phosphate in the cytosol. 3',5'-bisphosphate nucleotidase (EC 3.1.3.7), no gene assigned.
- Acetyl-CoA + L-Serine <=> O-Acetyl-L-serine + CoA in the cytosol. Serine O-acetyltransferase (EC 2.3.1.30), encoded by DSM11782_02619.